Gut microbiome atlas model msp_0630: Nitrotoluene degradation
Organism: [Eubacterium] sp. CAG:161 (metagenomic species pangenome msp_0630)
3 reactions.
The model file names no subsystems; reactions are grouped by the subsystem or pathway that their identifiers have in BiGG, VMH, KEGG or MetaCyc, so a group may be only a fragment of its pathway.

- 2 NADPH + 2 H+ + Trinitrotoluene -> H2O + 2 NADP + 4-Hydroxylamino-2,6-dinitrotoluene in the cytosol. rxn07804 (EC 1.-.-.-), no gene assigned.
- 2 NADH + 2 H+ + Trinitrotoluene -> H2O + 2 NAD + 4-Hydroxylamino-2,6-dinitrotoluene in the cytosol. rxn07807 (EC 1.-.-.-), no gene assigned.
- 2 NADH + 2 H+ + Trinitrotoluene <-> H2O + 2 NAD + 2-Hydroxylamino-4,6-dinitrotoluene in the cytosol. rxn07832 (EC 1.-.-.-), no gene assigned.